One subsystem of Path2Models BMID000000140337, a genome-scale metabolic model of Paracoccus denitrificans (strain Pd 1222): 41 reactions and 103 genes.
The model assigns no subsystems; reactions are grouped by the KEGG pathway of their KEGG reaction, so a group may be only a fragment of its pathway. Arrows are two-way because the pipeline did not curate directions.

- D-fructofuranose 1,6-bisphosphate(4-) ⇌ D-glyceraldehyde 3-phosphate + glycerone phosphate in the intracellular. D-fructose-1,6-bisphosphate D-glyceraldehyde-3-phosphate-lyase (glycerone-phosphate-forming) (EC 4.1.2.13), encoded by Pden_1698 or Pden_1920 or MetaCyc_GCVQ_1716_MONOMER or MetaCyc_GCVQ_1949_MONOMER.
- H(+) + NADH(2-) + 3-phosphonato-D-glyceroyl phosphate(4-) ⇌ D-glyceraldehyde 3-phosphate + NAD(+) + phosphate in the intracellular. D-glyceraldehyde-3-phosphate:NAD+ oxidoreductase (phosphorylating) (EC 1.2.1.12, 1.2.1.13, 1.2.1.59), encoded by Pden_1060 or Pden_4465 or MetaCyc_GCVQ_4508_MONOMER or MetaCyc_GCVQ_1074_MONOMER.
- glycerone phosphate ⇌ D-glyceraldehyde 3-phosphate in the intracellular. D-glyceraldehyde-3-phosphate aldose-ketose-isomerase (EC 5.3.1.1), encoded by Pden_4305 or MetaCyc_GCVQ_4348_MONOMER.
- H(+) + 3-phosphonato-D-glyceroyl phosphate(4-) + NADPH ⇌ NADP(+) + D-glyceraldehyde 3-phosphate + phosphate in the intracellular. D-glyceraldehyde-3-phosphate:NADP+ oxidoreductase (phosphorylating) (EC 1.2.1.13, 1.2.1.59), encoded by Pden_1060 or Pden_4465 or MetaCyc_GCVQ_4508_MONOMER.
- 2 H(+) + 3-phospho-D-glycerate + 2 reduced ferredoxin ⇌ 2 oxidized ferredoxin + H2O + D-glyceraldehyde 3-phosphate in the intracellular. D-glyceraldehyde-3-phosphate:ferredoxin oxidoreductase (EC 1.2.7.5, 1.2.7.6), no gene assigned.
- H(+) + CO(2) + reduced ferredoxin + acetyl-CoA(4-) ⇌ CoA + oxidized ferredoxin + pyruvate in the intracellular. pyruvate:ferredoxin 2-oxidoreductase (CoA-acetylating) (EC 1.2.7.-, 1.2.7.1), encoded by Pden_0551 or Pden_0611 or Pden_3890 or Pden_3891 or Pden_3892 or Pden_4760 or Pden_4983 or Pden_4984 or Pden_4985.
- H(+) + H(+) + pyruvate + Thiamine diphosphate ⇌ CO(2) + 2-Hydroxyethyl-ThPP in the intracellular. pyruvate:thiamin diphosphate acetaldehydetransferase (decarboxylating) (EC 1.2.4.1, 2.2.1.6, 4.1.1.1), encoded by Pden_3891 or Pden_3892 or Pden_4984 or Pden_4985 or Pden_0633 or Pden_1092 or Pden_2169 or Pden_2170 or Pden_3275 or Pden_4594 or Pden_4942 or Pden_0551 or Pden_0611 or Pden_3890 or Pden_4760 or Pden_4983 or MetaCyc_GCVQ_5028_MONOMER or MetaCyc_GCVQ_3934_MONOMER or MetaCyc_GCVQ_3935_MONOMER.
- H(+) + [Dihydrolipoyllysine-residue acetyltransferase] S-acetyldihydrolipoyllysine + Thiamine diphosphate ⇌ 2-Hydroxyethyl-ThPP + Enzyme N6-(lipoyl)lysine in the intracellular. R03270 (EC 1.2.4.1), encoded by Pden_3891 or Pden_3892 or Pden_4984 or Pden_4985 or Pden_0551 or Pden_0611 or Pden_3890 or Pden_4760 or Pden_4983.
- H(+) + NADH(2-) + Enzyme N6-(lipoyl)lysine ⇌ dihydrolipoylprotein + NAD(+) in the intracellular. enzyme N6-(dihydrolipoyl)lysine:NAD+ oxidoreductase (EC 1.8.1.4), encoded by Pden_0551 or Pden_0611 or Pden_4760 or Pden_0554 or Pden_0555 or Pden_1603 or Pden_1604 or Pden_4757 or Pden_4758 or Pden_4759 or Pden_3890 or Pden_3891 or Pden_3892 or Pden_4983 or Pden_4984 or Pden_4985.
- dihydrolipoylprotein + acetyl-CoA(4-) ⇌ CoA + [Dihydrolipoyllysine-residue acetyltransferase] S-acetyldihydrolipoyllysine in the intracellular. acetyl-CoA:enzyme N6-(dihydrolipoyl)lysine S-acetyltransferase (EC 2.3.1.12), encoded by Pden_3890 or Pden_4983 or Pden_0551 or Pden_0611 or Pden_3891 or Pden_3892 or Pden_4760 or Pden_4984 or Pden_4985.
- H2O + acetaldehyde + NAD(+) ⇌ 2 H(+) + NADH(2-) + acetate in the intracellular. Acetaldehyde:NAD+ oxidoreductase (EC 1.17.1.4, 1.2.1.18, 1.2.1.19, 1.2.1.21, 1.2.1.22, 1.2.1.24, 1.2.1.28, 1.2.1.3, 1.2.1.31, 1.2.1.32, 1.2.1.36, 1.2.1.39, 1.2.1.41, 1.2.1.46, 1.2.1.47, 1.2.1.48, 1.2.1.5, 1.2.1.69, 1.2.1.8, 1.5.1.12), encoded by Pden_1051 or Pden_1054 or Pden_1254 or Pden_2366 or Pden_2755 or Pden_3898 or Pden_4971 or MetaCyc_GCVQ_4591_MONOMER or MetaCyc_GCVQ_4708_MONOMER or MetaCyc_GCVQ_4795_MONOMER or MetaCyc_GCVQ_4847_MONOMER or MetaCyc_GCVQ_4908_MONOMER or MetaCyc_GCVQ_5014_MONOMER or MetaCyc_GCVQ_3256_MONOMER or MetaCyc_GCVQ_3273_MONOMER or MetaCyc_GCVQ_3305_MONOMER or MetaCyc_GCVQ_3309_MONOMER or MetaCyc_GCVQ_4459_MONOMER or MetaCyc_GCVQ_187_MONOMER or MetaCyc_GCVQ_1269_MONOMER or MetaCyc_GCVQ_2029_MONOMER or MetaCyc_GCVQ_2796_MONOMER.
- diphosphate(3-) + AMP + acetyl-CoA(4-) ⇌ CoA + acetate + ATP in the intracellular. Acetate:CoA ligase (AMP-forming) (EC 6.2.1.1), encoded by Pden_2909 or Pden_4213 or Pden_4550 or MetaCyc_GCVQ_4593_MONOMER or MetaCyc_GCVQ_4255_MONOMER.
- H2O + NADP(+) + acetaldehyde ⇌ 2 H(+) + acetate + NADPH in the intracellular. Acetaldehyde:NADP+ oxidoreductase (EC 1.2.1.3, 1.2.1.4, 1.2.1.5), encoded by Pden_1051 or Pden_1054 or Pden_1254 or Pden_2366 or Pden_2755 or Pden_3898 or Pden_4971.
- CoA + acetate + ATP ⇌ acetyl-CoA(4-) + ADP + phosphate in the intracellular. Acetate:CoA ligase (ADP-forming) (EC 6.2.1.13), encoded by Pden_2909 or Pden_4213 or Pden_4550.
- H(+) + NADH(2-) + acetaldehyde ⇌ ethanol + NAD(+) in the intracellular. ethanol:NAD+ oxidoreductase (EC 1.1.1.1, 1.1.1.6, 1.1.1.71, 1.1.1.78), encoded by Pden_0016 or Pden_2367 or Pden_4206 or Pden_2993 or Pden_2996.
- 2 H(+) + 2 a reduced cytochrome cL + acetaldehyde ⇌ ethanol + 2 Cytochrome cL in the intracellular. ethanol:cytochrome c oxidoreductase (EC 1.1.2.7), encoded by Pden_2993 or Pden_2996 or Pden_0016 or Pden_2367 or Pden_4206.
- H(+) + NADPH + acetaldehyde ⇌ ethanol + NADP(+) in the intracellular. Ethanol:NADP+ oxidoreductase (EC 1.1.1.1, 1.1.1.184, 1.1.1.191, 1.1.1.2, 1.1.1.21, 1.1.1.215, 1.1.1.263, 1.1.1.265, 1.1.1.283, 1.1.1.71, 1.1.1.72, 1.1.1.79, 1.1.1.91), encoded by Pden_0016 or Pden_2367 or Pden_2993 or Pden_2996 or Pden_4206.
- 2 H(+) + 2 ferrocytochrome c + acetaldehyde ⇌ 2 ferricytochrome c + ethanol in the intracellular. ethanol:cytochrome c oxidoreductase (EC 1.1.2.8), encoded by Pden_0016 or Pden_2367 or Pden_2993 or Pden_2996 or Pden_4206.
- H(+) + NADH(2-) + pyruvate ⇌ (S)-lactate + NAD(+) in the intracellular. (S)-Lactate:NAD+ oxidoreductase (EC 1.1.1.27), encoded by Pden_4075 or Pden_4877 or Pden_5062 or MetaCyc_GCVQ_4898_MONOMER or MetaCyc_GCVQ_4909_MONOMER or MetaCyc_GCVQ_955_MONOMER.
- CO(2) + ADP + phosphoenolpyruvate ⇌ ATP + oxaloacetate in the intracellular. ATP:oxaloacetate carboxy-lyase (transphosphorylating;phosphoenolpyruvate-forming) (EC 4.1.1.49), encoded by Pden_2852 or MetaCyc_GCVQ_2894_MONOMER.
- H(+) + oxaloacetate + GTP ⇌ CO(2) + GDP(2-) + phosphoenolpyruvate in the intracellular. GTP:oxaloacetate carboxy-lyase (adding GTP;phosphoenolpyruvate-forming) (EC 4.1.1.32), encoded by Pden_2852.
- H(+) + CO(2) + phosphoenolpyruvate + IDP ⇌ ITP(3-) + oxaloacetate in the intracellular. ITP:oxaloacetate carboxy-lyase (adding ITP; phosphoenolpyruvate-forming) (EC 4.1.1.32, 4.1.1.49), encoded by Pden_2852.
- pyruvate + ATP ⇌ H(+) + ADP + phosphoenolpyruvate in the intracellular. ATP:pyruvate 2-O-phosphotransferase (EC 2.7.1.40), encoded by Pden_2276 or Pden_1746 or MetaCyc_GCVQ_2316_MONOMER.
- H2O + phosphoenolpyruvate ⇌ 2-phospho-D-glycerate in the intracellular. 2-phospho-D-glycerate hydro-lyase (phosphoenolpyruvate-forming) (EC 4.2.1.11), encoded by Pden_4060 or MetaCyc_GCVQ_4103_MONOMER.
- 3-phospho-D-glycerate ⇌ 2-phospho-D-glycerate in the intracellular. 2-Phospho-D-glycerate 2,3-phosphomutase (EC 5.4.2.1, 5.4.2.4), encoded by Pden_1751 or Pden_2506 or Pden_4661 or MetaCyc_GCVQ_4704_MONOMER or MetaCyc_GCVQ_3675_MONOMER or MetaCyc_GCVQ_1770_MONOMER or MetaCyc_GCVQ_2547_MONOMER.
- H(+) + D-fructofuranose 1,6-bisphosphate(4-) + ADP ⇌ ATP + beta-D-fructofuranose 6-phosphate(2-) in the intracellular. ATP:D-fructose-6-phosphate 1-phosphotransferase (EC 2.7.1.11), encoded by Pden_0882 or Pden_1695 or Pden_1876.
- H2O + D-fructofuranose 1,6-bisphosphate(4-) ⇌ beta-D-fructofuranose 6-phosphate(2-) + phosphate in the intracellular. D-Fructose-1,6-bisphosphate 1-phosphohydrolase (EC 3.1.3.11), encoded by Pden_1695 or Pden_1876 or Pden_0882 or MetaCyc_GCVQ_1713_MONOMER or MetaCyc_GCVQ_1903_MONOMER.
- beta-D-fructofuranose 6-phosphate(2-) ⇌ alpha-D-glucose 6-phosphate(2-) in the intracellular. alpha-D-Glucose 6-phosphate ketol-isomerase (EC 5.3.1.9), encoded by Pden_1950 or MetaCyc_GCVQ_1980_MONOMER.
- alpha-D-glucose 6-phosphate(2-) ⇌ alpha-D-glucose 1-phosphate(2-) in the intracellular. alpha-D-Glucose 1-phosphate 1,6-phosphomutase (EC 5.4.2.10, 5.4.2.2, 5.4.2.5, 5.4.2.6, 5.4.2.8), encoded by Pden_4423 or MetaCyc_GCVQ_4867_MONOMER or MetaCyc_GCVQ_4466_MONOMER.
- alpha-D-glucose 6-phosphate(2-) ⇌ beta-D-glucose 6-phosphate(2-) in the intracellular. alpha-D-Glucose 6-phosphate ketol-isomerase (EC 5.1.3.15, 5.3.1.9), encoded by Pden_1950.
- beta-D-fructofuranose 6-phosphate(2-) ⇌ beta-D-glucose 6-phosphate(2-) in the intracellular. D-glucose-6-phosphate aldose-ketose-isomerase (EC 5.3.1.9), encoded by Pden_1950 or MetaCyc_GCVQ_1980_MONOMER.
- H(+) + beta-D-glucose 6-phosphate(2-) + ADP ⇌ beta-D-glucose + ATP in the intracellular. ATP:beta-D-glucose 6-phosphotransferase (EC 2.7.1.1, 2.7.1.2), encoded by Pden_2680 or MetaCyc_GCVQ_2721_MONOMER.
- beta-D-glucose ⇌ alpha-D-glucose in the intracellular. D-glucose 1-epimerase (EC 5.1.3.3), encoded by Pden_2751.
- H(+) + alpha-D-glucose 6-phosphate(2-) + ADP ⇌ ATP + alpha-D-glucose in the intracellular. ATP:alpha-D-glucose 6-phosphotransferase (EC 2.7.1.1, 2.7.1.2), encoded by Pden_2680.
- H2O + alpha-D-glucose 6-phosphate(2-) ⇌ phosphate + alpha-D-glucose in the intracellular. alpha-D-Glucose 6-phosphate phosphohydrolase (EC 3.1.3.9), encoded by Pden_2680.
- an oligophosphate + alpha-D-glucose ⇌ an oligophosphate + alpha-D-glucose 6-phosphate(2-) in the intracellular. Polyphosphate:D-glucose 6-phosphotransferase (EC 2.7.1.63), encoded by Pden_2680.
- beta-D-glucose + an oligophosphate ⇌ an oligophosphate + beta-D-glucose 6-phosphate(2-) in the intracellular. Polyphosphate:D-glucose 6-phosphotransferase (EC 2.7.1.63), encoded by Pden_2680.
- H(+) + AMP + beta-D-glucose 6-phosphate(2-) ⇌ beta-D-glucose + ADP in the intracellular. ADP:D-glucose 6-phosphotransferase (EC 2.7.1.147), encoded by Pden_2680.
- H(+) + AMP + alpha-D-glucose 6-phosphate(2-) ⇌ ADP + alpha-D-glucose in the intracellular. ADP:D-glucose 6-phosphotransferase (EC 2.7.1.147), encoded by Pden_2680.
- H(+) + AMP + D-fructofuranose 1,6-bisphosphate(4-) ⇌ ADP + beta-D-fructofuranose 6-phosphate(2-) in the intracellular. ADP:D-fructose-6-phosphate 1-phosphotransferase (EC 2.7.1.146), encoded by Pden_0882 or Pden_1695 or Pden_1876.
- 3-phosphonato-D-glyceroyl phosphate(4-) + ADP ⇌ 3-phospho-D-glycerate + ATP in the intracellular. ATP:3-phospho-D-glycerate 1-phosphotransferase (EC 2.7.2.3), encoded by Pden_1918 or MetaCyc_GCVQ_1947_MONOMER.

Subsystem: Glycolysis / Gluconeogenesis